Glycerolipid and Glycerophospholipid Metabolism in Bacteria in an organism or community that the file does not name
Subsystem of AAA028K15Balanced (celawson87/reverseEcology), a genome-scale metabolic model of an organism or community that the file does not name. It holds 29 reactions and 2 genes.

reaction | equation | compartment | EC | gene rule | PMID
isohexadecanoyl-phosphatidate cytidylyltransferase | 1,2-diisohexadecanoyl-sn-glycerol 3-phosphate + CTP <=> PPi + CDP-1,2-diisohexadecanoylglycerol | cytoplasm | 2.7.7.41 | AAA028K15_AnnotatedGenome.CDS.641 | -
CDP-diacylglycerol synthetase (n-C18:0) | CTP + 1,2-dioctadecanoyl-sn-glycerol 3-phosphate <=> PPi + CDP-1,2-dioctadecanoylglycerol | cytoplasm | 2.7.7.41 | AAA028K15_AnnotatedGenome.CDS.641 | -
anteisoheptadecanoyl-glycerol-3-phosphate O-acyltransferase | fa12coa + Glycerol-3-phosphate => 1-anteisoheptadecanoyl-sn-glycerol 3-phosphate + CoA | cytoplasm | 2.3.1.15 | AAA028K15_AnnotatedGenome.CDS.833 and unknown gene | -
myristoyl-glycerol-3-phosphate O-acyltransferase | Glycerol-3-phosphate + Myristoyl-CoA => CoA + 1-tetradecanoyl-sn-glycerol 3-phosphate | cytoplasm | 2.3.1.15 | AAA028K15_AnnotatedGenome.CDS.833 and unknown gene | -
glycerol-3-phosphate acyltransferase (C16:0) | Glycerol-3-phosphate + Palmitoyl-ACP => ACP + 1-hexadecanoyl-sn-glycerol 3-phosphate | cytoplasm | 2.3.1.15 | AAA028K15_AnnotatedGenome.CDS.833 and unknown gene | -
anteisoheptadecanoyl-phosphatidate cytidylyltransferase | 1,2-dianteisoheptadecanoyl-sn-glycerol 3-phosphate + CTP <=> PPi + CDP-1,2-dianteisoheptadecanoylglycerol | cytoplasm | 2.7.7.41 | AAA028K15_AnnotatedGenome.CDS.641 | -
anteisopentadecanoyl-glycerol-3-phosphate O-acyltransferase | Glycerol-3-phosphate + fa4coa => CoA + 1-anteisopentadecanoyl-sn-glycerol 3-phosphate | cytoplasm | 2.3.1.15 | AAA028K15_AnnotatedGenome.CDS.833 and unknown gene | -
glycerol-3-phosphate acyltransferase (C18:0) | Glycerol-3-phosphate + Octadecanoyl-ACP => ACP + 1-octadecanoyl-sn-glycerol 3-phosphate | cytoplasm | 2.3.1.15 | AAA028K15_AnnotatedGenome.CDS.833 and unknown gene | -
CDP-diacylglycerol synthetase (n-C14:1) | CTP + 1,2-ditetradec-7-enoyl-sn-glycerol 3-phosphate <=> PPi + CDP-1,2-ditetradec-7-enoylglycerol | cytoplasm | 2.7.7.41 | AAA028K15_AnnotatedGenome.CDS.641 | -
CDP-diacylglycerol synthetase (n-C16:0) | CTP + 1,2-dihexadecanoyl-sn-glycerol 3-phosphate <=> PPi + CDP-1,2-dihexadecanoylglycerol | cytoplasm | 2.7.7.41 | AAA028K15_AnnotatedGenome.CDS.641 | -
CDP-diacylglycerol synthetase (n-C18:1) | CTP + 1,2-dioctadec-11-enoyl-sn-glycerol 3-phosphate <=> PPi + CDP-1,2-dioctadec-11-enoylglycerol | cytoplasm | 2.7.7.41 | AAA028K15_AnnotatedGenome.CDS.641 | -
isoheptadecanoyl-glycerol-3-phosphate O-acyltransferase | Glycerol-3-phosphate + fa11coa => CoA + 1-isoheptadecanoyl-sn-glycerol 3-phosphate | cytoplasm | 2.3.1.15 | AAA028K15_AnnotatedGenome.CDS.833 and unknown gene | -
glycerol-3-phosphate acyltransferase (C18:1) | Glycerol-3-phosphate + Octadecenoyl-ACP => ACP + 1-octadec-11-enoyl-sn-glycerol 3-phosphate | cytoplasm | 2.3.1.15 | AAA028K15_AnnotatedGenome.CDS.833 and unknown gene | -
isotetradecanoyl-phosphatidate cytidylyltransferase | CTP + 1,2-diisotetradecanoyl-sn-glycerol 3-phosphate <=> PPi + CDP-1,2-diisotetradecanoylglycerol | cytoplasm | 2.7.7.41 | AAA028K15_AnnotatedGenome.CDS.641 | -
stearoyl-glycerol-3-phosphate O-acyltransferase | Glycerol-3-phosphate + strcoa => CoA + 1-octadecanoyl-sn-glycerol 3-phosphate | cytoplasm | 2.3.1.15 | AAA028K15_AnnotatedGenome.CDS.833 and unknown gene | -
glycerol-3-phosphate acyltransferase (C14:0) | Glycerol-3-phosphate + Myristoyl-ACP => ACP + 1-tetradecanoyl-sn-glycerol 3-phosphate | cytoplasm | 2.3.1.15 | AAA028K15_AnnotatedGenome.CDS.833 and unknown gene | -
CDP-diacylglycerol synthetase (n-C14:0) | CTP + 1,2-ditetradecanoyl-sn-glycerol 3-phosphate <=> PPi + CDP-1,2-ditetradecanoylglycerol | cytoplasm | 2.7.7.41 | AAA028K15_AnnotatedGenome.CDS.641 | -
isopentadecanoyl-glycerol-3-phosphate O-acyltransferase | Glycerol-3-phosphate + fa3coa => CoA + 1-isopentadecanoyl-sn-glycerol 3-phosphate | cytoplasm | 2.3.1.15 | AAA028K15_AnnotatedGenome.CDS.833 and unknown gene | -
isopentadecanoyl-phosphatidate cytidylyltransferase | CTP + 1,2-diisopentadecanoyl-sn-glycerol 3-phosphate <=> PPi + CDP-1,2-diisopentadecanoylglycerol | cytoplasm | 2.7.7.41 | AAA028K15_AnnotatedGenome.CDS.641 | -
isohexadecanoyl-glycerol-3-phosphate O-acyltransferase | Glycerol-3-phosphate + fa6coa => CoA + 1-isohexadecanoyl-sn-glycerol 3-phosphate | cytoplasm | 2.3.1.15 | AAA028K15_AnnotatedGenome.CDS.833 and unknown gene | -
glycerol-3-phosphate acyltransferase (C14:1) | Glycerol-3-phosphate + Tetradecenoyl-ACP => ACP + 1-tetradec-7-enoyl-sn-glycerol 3-phosphate | cytoplasm | 2.3.1.15 | AAA028K15_AnnotatedGenome.CDS.833 and unknown gene | -
glycerol-3-phosphate acyltransferase (C12:0) | Glycerol-3-phosphate + Dodecanoyl-ACP => ACP + 1-dodecanoyl-sn-glycerol 3-phosphate | cytoplasm | 2.3.1.15 | AAA028K15_AnnotatedGenome.CDS.833 and unknown gene | -
palmitoyl-glycerol-3-phosphate O-acyltransferase | Glycerol-3-phosphate + Palmitoyl-CoA => CoA + 1-hexadecanoyl-sn-glycerol 3-phosphate | cytoplasm | 2.3.1.15 | AAA028K15_AnnotatedGenome.CDS.833 and unknown gene | -
isotetradecanoyl-glycerol-3-phosphate O-acyltransferase | Glycerol-3-phosphate + fa1coa => CoA + 1-isotetradecanoyl-sn-glycerol 3-phosphate | cytoplasm | 2.3.1.15 | AAA028K15_AnnotatedGenome.CDS.833 and unknown gene | -
CDP-diacylglycerol synthetase (n-C12:0) | CTP + 1,2-didodecanoyl-sn-glycerol 3-phosphate <=> PPi + CDP-1,2-didodecanoylglycerol | cytoplasm | 2.7.7.41 | AAA028K15_AnnotatedGenome.CDS.641 | -
glycerol-3-phosphate acyltransferase (C16:1) | Glycerol-3-phosphate + Hexadecenoyl-ACP => ACP + 1-hexadec-9-enoyl-sn-glycerol 3-phosphate | cytoplasm | 2.3.1.15 | AAA028K15_AnnotatedGenome.CDS.833 and unknown gene | -
anteisopentadecanoyl-phosphatidate cytidylyltransferase | CTP + 1,2-dianteisopentadecanoyl-sn-glycerol 3-phosphate <=> PPi + CDP-1,2-dianteisopentadecanoylglycerol | cytoplasm | 2.7.7.41 | AAA028K15_AnnotatedGenome.CDS.641 | -
CDP-diacylglycerol synthetase (n-C16:1) | CTP + 1,2-dihexadec-9-enoyl-sn-glycerol 3-phosphate <=> PPi + CDP-1,2-dihexadec-9-enoylglycerol | cytoplasm | 2.7.7.41 | AAA028K15_AnnotatedGenome.CDS.641 | -
isoheptadecanoyl-phosphatidate cytidylyltransferase | CTP + 1,2-diisoheptadecanoyl-sn-glycerol 3-phosphate <=> PPi + CDP-1,2-diisoheptadecanoylglycerol | cytoplasm | 2.7.7.41 | AAA028K15_AnnotatedGenome.CDS.641 | -

Genes: AAA028K15_AnnotatedGenome.CDS.641, AAA028K15_AnnotatedGenome.CDS.833